Pantothenate and CoA biosynthesis in Yarrowia lipolytica
Subsystem of v4.1.2 (Halion1/dFBA-Y.lipo), a genome-scale metabolic model of Yarrowia lipolytica. It holds 25 reactions and 17 genes.

1. 2-aceto-2-hydroxybutanoate synthase, EC 2.2.1.6
   2-oxobutanoate + H+ + pyruvate → (S)-2-acetyl-2-hydroxybutanoate + CO2  (mitochondrion)
   Genes: YALI0C00253g or (YALI0C09636g and YALI0C00253g)
   Evidence: PMID 8972574
   Note: Reaction included due to orthology and bidirectional BLAST with S. cerevisiae gene, added by getModelFromHomology, manual curated grRules

2. ketol-acid reductoisomerase (2-aceto-2-hydroxybutanoate), EC 1.1.1.86
   (S)-2-acetyl-2-hydroxybutanoate + H+ + NADPH → (2R,3R)-2,3-dihydroxy-3-methylpentanoate + NADP(+)  (mitochondrion)
   Genes: YALI0D03135g
   Evidence: PMID 3027658
   Note: Reaction included due to orthology and bidirectional BLAST with S. cerevisiae gene, added by getModelFromHomology

3. dihydroxy-acid dehydratase (2,3-dihydroxy-3-methylpentanoate), EC 4.2.1.9
   (2R,3R)-2,3-dihydroxy-3-methylpentanoate → (S)-3-methyl-2-oxopentanoate + H2O  (mitochondrion)
   Genes: YALI0C23408g
   Evidence: PMID 14576278
   Note: Reaction included due to orthology and bidirectional BLAST with S. cerevisiae gene, added by getModelFromHomology

4. isoleucine transaminase, EC 2.6.1.42
   2-oxoglutarate + L-isoleucine ⇌ (S)-3-methyl-2-oxopentanoate + L-glutamate  (mitochondrion)
   Genes: YALI0D01265g
   Evidence: PMID 8798704
   Note: Reaction included due to orthology and bidirectional BLAST with S. cerevisiae gene, added by getModelFromHomology

5. leucine transaminase, EC 2.6.1.42
   2-oxoglutarate + L-leucine ⇌ 4-methyl-2-oxopentanoate + L-glutamate  (mitochondrion)
   Genes: YALI0D01265g
   Evidence: PMID 8798704
   Note: Reaction included due to orthology and bidirectional BLAST with S. cerevisiae gene, added by getModelFromHomology

6. valine transaminase, mitochondiral, EC 2.6.1.42
   2-oxoglutarate + L-valine ⇌ 3-methyl-2-oxobutanoate + L-glutamate  (mitochondrion)
   Genes: YALI0D01265g
   Evidence: PMID 9748245
   Note: Reaction included due to orthology and bidirectional BLAST with S. cerevisiae gene, added by getModelFromHomology

7. 3-methyl-2-oxobutanoate hydroxymethyltransferase, EC 2.1.2.11
   3-methyl-2-oxobutanoate + 5,10-methylenetetrahydrofolate + H2O → 2-dehydropantoate + THF  (mitochondrion)
   Genes: YALI0B18898g
   Note: Reaction included due to orthology and bidirectional BLAST with S. cerevisiae gene, added by getModelFromHomology

8. 2-dehydropantoate 2-reductase, EC 1.1.1.169
   H+ + NADPH + 2-dehydropantoate → (R)-pantoate + NADP(+)  (cytoplasm)
   Genes: YALI0F20900g
   Note: Reaction curated in iYali4.0

9. pantothenate synthase, EC 6.3.2.1
   (R)-pantoate + ATP + beta-alanine → (R)-pantothenate + AMP + diphosphate + H+  (cytoplasm)
   Genes: YALI0B06006g
   Note: Reaction included due to orthology and bidirectional BLAST with S. cerevisiae gene, added by getModelFromHomology

10. pantothenate kinase, EC 2.7.1.33
   (R)-pantothenate + ATP → (R)-4'-phosphopantothenic acid + ADP + H+  (cytoplasm)
   Genes: YALI0D25476g
   Note: Reaction included due to orthology and bidirectional BLAST with S. cerevisiae gene, added by getModelFromHomology

11. phosphopantothenate-cysteine ligase, EC 6.3.2.5
   (R)-4'-phosphopantothenic acid + CTP + L-cysteine → CMP + diphosphate + H+ + N-[(R)-4-phosphonopantothenoyl]-L-cysteine  (cytoplasm)
   Genes: YALI0C06996g
   Note: Reaction included due to bidirectional BLAST with S. cerevisiae gene, added by getModelFromHomology

12. phosphopantothenoylcysteine decarboxylase, EC 4.1.1.36
   H+ + N-[(R)-4-phosphonopantothenoyl]-L-cysteine → CO2 + pantetheine 4'-phosphate  (cytoplasm)
   Genes: (YALI0E06413g and YALI0C06281g) or YALI0E06413g
   Note: Reaction included due to orthology and bidirectional BLAST with S. cerevisiae gene, added by getModelFromHomology, manual curated grRules

13. pantetheine-phosphate adenylyltransferase, EC 2.7.7.3
   ATP + H+ + pantetheine 4'-phosphate → 3'-dephospho-CoA + diphosphate  (cytoplasm)
   Genes: YALI0D19426g
   Evidence: PMID 19266201
   Note: Reaction included due to orthology with S. cerevisiae gene, added by getModelFromHomology

14. 2-oxo-4-methyl-3-carboxypentanoate decarboxylation, EC 2.6.1.42
   (2S)-2-isopropyl-3-oxosuccinate + H+ → 4-methyl-2-oxopentanoate + CO2  (cytoplasm)
   Genes: YALI0F19910g
   Note: Reaction included due to orthology and bidirectional BLAST with S. cerevisiae gene, added by getModelFromHomology

15. leucine transaminase, EC 2.6.1.42
   2-oxoglutarate + L-leucine ⇌ 4-methyl-2-oxopentanoate + L-glutamate  (cytoplasm)
   Genes: YALI0F19910g
   Evidence: PMID 9748245
   Note: Reaction included due to orthology and bidirectional BLAST with S. cerevisiae gene, added by getModelFromHomology

16. isoleucine transaminase, EC 2.6.1.42
   2-oxoglutarate + L-isoleucine ⇌ (S)-3-methyl-2-oxopentanoate + L-glutamate  (cytoplasm)
   Genes: YALI0F19910g
   Evidence: PMID 8798704
   Note: Reaction included due to orthology and bidirectional BLAST with S. cerevisiae gene, added by getModelFromHomology

17. valine transaminase, EC 2.6.1.42
   2-oxoglutarate + L-valine ⇌ 3-methyl-2-oxobutanoate + L-glutamate  (cytoplasm)
   Genes: YALI0F19910g
   Evidence: PMID 9748245
   Note: Reaction included due to orthology and bidirectional BLAST with S. cerevisiae gene, added by getModelFromHomology

18. 2-oxo-4-methyl-3-carboxypentanoate decarboxylation, EC 2.6.1.42
   (2S)-2-isopropyl-3-oxosuccinate + H+ → 4-methyl-2-oxopentanoate + CO2  (mitochondrion)
   Genes: YALI0D01265g
   Note: Reaction included due to orthology and bidirectional BLAST with S. cerevisiae gene, added by getModelFromHomology

19. acetolactate synthase, EC 2.2.1.6
   H+ + 2 pyruvate → 2-acetyllactic acid + CO2  (mitochondrion)
   Genes: YALI0C00253g or (YALI0C09636g and YALI0C00253g)
   Evidence: PMID 8972574
   Note: Reaction included due to orthology and bidirectional BLAST with S. cerevisiae gene, added by getModelFromHomology, manual curated grRules

20. acetohydroxy acid isomeroreductase, EC 1.1.1.86
   2-acetyllactic acid + H+ + NADPH → (R)-2,3-dihydroxy-3-methylbutanoate + NADP(+)  (mitochondrion)
   Genes: YALI0D03135g
   Evidence: PMID 8972574
   Note: Reaction included due to orthology and bidirectional BLAST with S. cerevisiae gene, added by getModelFromHomology

21. dihydroxy-acid dehydratase (2,3-dihydroxy-3-methylbutanoate), EC 4.2.1.9
   (R)-2,3-dihydroxy-3-methylbutanoate → 3-methyl-2-oxobutanoate + H2O  (mitochondrion)
   Genes: YALI0C23408g
   Evidence: PMID 14576278
   Note: Reaction included due to orthology and bidirectional BLAST with S. cerevisiae gene, added by getModelFromHomology

22. dephospho-CoA kinase, EC 2.7.1.24
   3'-dephospho-CoA + ATP → ADP + CoA + H+  (mitochondrion)
   Genes: YALI0F09625g
   Note: Reaction included due to orthology and bidirectional BLAST with S. cerevisiae gene, added by getModelFromHomology

23. L-aminoadipate-semialdehyde dehydrogenase (NADPH), EC 1.2.1.31, 1.2.1.95, 2.7.8.7
   ATP + H+ + L-2-aminoadipate + NADPH → AMP + diphosphate + L-allysine + NADP(+)  (cytoplasm)
   Genes: YALI0E06457g and YALI0E09306g
   Evidence: PMID 3928261
   Note: Reaction included due to orthology with S. cerevisiae gene, added by getModelFromHomology

24. ATP:pantothenate 4'-phosphotransferase, EC 2.7.1.33
   ATP + pantetheine → ADP + H+ + pantetheine 4'-phosphate  (cytoplasm)
   Genes: YALI0D25476g
   Note: Reaction curated by previous model reconstruction (iNL895, iYL619_PCP, etc.)

25. ATP:pantothenate 4'-phosphotransferase, EC 2.7.1.33
   ATP + N-pantothenoylcysteine → ADP + H+ + N-[(R)-4-phosphonopantothenoyl]-L-cysteine  (cytoplasm)
   Genes: YALI0D25476g
   Note: Reaction curated by previous model reconstruction (iNL895, iYL619_PCP, etc.)